Gluconeogenesis in an organism that the file does not name
Subsystem of ecKmarx (ecModels, model), a genome-scale metabolic model of an organism that the file does not name. It holds 82 reactions and 47 genes.

- ATP + oxaloacetate -> ADP + CO2 + phosphoenolpyruvate in the cytoplasm. ATP:oxaloacetate carboxy-lyase (transphosphorylating;phosphoenolpyruvate-forming) (EC 4.1.1.49), encoded by PCK1.
- H2O + phosphoenolpyruvate -> 2-phospho-D-glyceric acid in the cytoplasm. 2-phospho-D-glycerate hydro-lyase (phosphoenolpyruvate-forming) (reversible) (EC 4.2.1.11), encoded by ENO1.
- 2-phospho-D-glyceric acid -> H2O + phosphoenolpyruvate in the cytoplasm. 2-phospho-D-glycerate hydro-lyase (phosphoenolpyruvate-forming) (EC 4.2.1.11), encoded by ENO1.
- ADP + H+ + phosphoenolpyruvate + 1.1973e-06 prot_W0TDT2 -> ATP + pyruvate in the cytoplasm. ATP:pyruvate 2-O-phosphotransferase (No1), encoded by CDC19.
- pyruvate + TDP -> pmet_r_0001 in the cytoplasm. pyruvate:thiamin diphosphate acetaldehydetransferase (decarboxylating) (arm), encoded by ILV2 or ILV6 or PDC1.
- pmet_r_0001 + 1.7253e-05 prot_W0T7M0 -> 2-(alpha-hydroxyethyl)thiamine diphosphate + CO2 + H+ in the cytoplasm. pyruvate:thiamin diphosphate acetaldehydetransferase (decarboxylating) (No1), encoded by ILV2.
- 2-(alpha-hydroxyethyl)thiamine diphosphate + 2 H+ -> acetaldehyde + TDP in the cytoplasm. 2-(alpha-hydroxyethyl)thiamine diphosphate[c]=>acetaldehyde[c]+TDP[c] (EC 4.1.1.1), encoded by PDC1.
- acetaldehyde + H2O + NAD -> acetate + 2 H+ + NADH in the cytoplasm. Acetaldehyde:NAD+ oxidoreductase (EC 1.2.1.3, 1.2.1.5), encoded by ALD2 or ALD4 or ALD5 or ALD6 or aldA.
- acetate + ATP + CoA -> pmet_r_0004 in the cytoplasm. Acetate:CoA ligase (AMP-forming) (arm), encoded by ACS1 or ACS2.
- pmet_r_0004 + 2.9551e-08 prot_W0T8F1 -> acetyl-CoA + AMP + diphosphate in the cytoplasm. Acetate:CoA ligase (AMP-forming) (No1), encoded by ACS1.
- acetyl-CoA + ethanol -> CoA + ethyl acetate in the cytoplasm. alcohol acetyltransferase (ethanol), encoded by ATF1.
- ethyl acetate + H2O -> acetate + ethanol + H+ in the cytoplasm. ethyl acetate-hydrolyzing esterase, encoded by IAH1.
- ethanol + NAD -> acetaldehyde + H+ + NADH in the cytoplasm. alcohol dehydrogenase (ethanol to acetaldehyde) (EC 1.1.1.1, 1.1.1.71), encoded by ADH2.
- acetaldehyde + H2O + NADP(+) -> acetate + 2 H+ + NADPH in the cytoplasm. Acetaldehyde:NADP+ oxidoreductase (EC 1.2.1.4, 1.2.1.5), encoded by ALD2 or ALD4 or ALD5 or ALD6 or aldA.
- acetaldehyde + H+ + NADPH -> ethanol + NADP(+) in the cytoplasm. Ethanol:NADP+ oxidoreductase (EC 1.1.1.2, 1.1.1.71), encoded by ADH1 or ADH2 or ADH3 or ADH4 or ADH6 or GRE2.
- acetaldehyde + H+ + NADH -> pmet_r_0013 in the cytoplasm. ethanol:NAD+ oxidoreductase (arm), encoded by ADH1 or ADH2 or ADH3 or ADH4 or ADH4a or SFA1 or adh.
- pmet_r_0013 + 8.0515e-06 prot_W0TBC6 -> ethanol + NAD in the cytoplasm. ethanol:NAD+ oxidoreductase (No1), encoded by ADH1.
- pmet_r_0013 + 8.0515e-06 prot_W0TDP8 -> ethanol + NAD in the cytoplasm. ethanol:NAD+ oxidoreductase (No2), encoded by ADH2.
- pmet_r_0013 + 8.0515e-06 prot_W0TG45 -> ethanol + NAD in the cytoplasm. ethanol:NAD+ oxidoreductase (No3), encoded by ADH3.
- pmet_r_0013 + 8.0515e-06 prot_W0T723 -> ethanol + NAD in the cytoplasm. ethanol:NAD+ oxidoreductase (No4), encoded by ADH4.
- pmet_r_0013 + 8.0515e-06 prot_W0T5Y2 -> ethanol + NAD in the cytoplasm. ethanol:NAD+ oxidoreductase (No5), encoded by ADH4a.
- pmet_r_0013 + 8.0515e-06 prot_W0TFU0 -> ethanol + NAD in the cytoplasm. ethanol:NAD+ oxidoreductase (No6), encoded by SFA1.
- pmet_r_0013 + 8.0515e-06 prot_W0TC93 -> ethanol + NAD in the cytoplasm. ethanol:NAD+ oxidoreductase (No7), encoded by adh.
- pmet_r_0004 + 2.9551e-08 prot_W0TC09 -> acetyl-CoA + AMP + diphosphate in the cytoplasm. Acetate:CoA ligase (AMP-forming) (No2), encoded by ACS2.
- pmet_r_0001 + 1.7253e-05 prot_W0T8S2 -> 2-(alpha-hydroxyethyl)thiamine diphosphate + CO2 + H+ in the cytoplasm. pyruvate:thiamin diphosphate acetaldehydetransferase (decarboxylating) (No2), encoded by ILV6.
- pmet_r_0001 + 1.7253e-05 prot_W0TEZ4 -> 2-(alpha-hydroxyethyl)thiamine diphosphate + CO2 + H+ in the cytoplasm. pyruvate:thiamin diphosphate acetaldehydetransferase (decarboxylating) (No3), encoded by PDC1.
- 2-phospho-D-glyceric acid -> pmet_r_0024 in the cytoplasm. 2-Phospho-D-glycerate 2,3-phosphomutase (arm), encoded by DET1 or GPM1 or GPM2 or KLMA_10305.
- pmet_r_0024 + 5.2411e-07 prot_W0TAT4 -> 3-phosphoglycerate in the cytoplasm. 2-Phospho-D-glycerate 2,3-phosphomutase (No1), encoded by DET1.
- 3-phosphoglycerate + ATP + 7.8468e-07 prot_W0T3H5 -> 1,3-bisphospho-D-glycerate + ADP in the cytoplasm. ATP:3-phospho-D-glycerate 1-phosphotransferase (No1), encoded by PGK.
- 1,3-bisphospho-D-glycerate + H+ + NADH -> pmet_r_0021_REV in the cytoplasm. D-glyceraldehyde-3-phosphate:NAD+ oxidoreductase (phosphorylating) (reversible) (arm), encoded by TDH1 or TDH2 or TDH3.
- 3.7742e-06 prot_W0TG93 + pmet_r_0021_REV -> D-glyceraldehyde 3-phosphate + NAD + phosphate in the cytoplasm. D-glyceraldehyde-3-phosphate:NAD+ oxidoreductase (phosphorylating) (reversible) (No1), encoded by TDH1.
- D-glyceraldehyde 3-phosphate + dihydroxyacetone phosphate -> beta-D-fructose 1,6-bisphosphate in the cytoplasm. beta-D-fructose-1,6-bisphosphate D-glyceraldehyde-3-phosphate-lyase (glycerone-phosphate-forming) (reversible) (EC 4.1.2.13), encoded by FBA1.
- beta-D-fructose 1,6-bisphosphate -> D-glyceraldehyde 3-phosphate + dihydroxyacetone phosphate in the cytoplasm. beta-D-fructose-1,6-bisphosphate D-glyceraldehyde-3-phosphate-lyase (glycerone-phosphate-forming) (EC 4.1.2.13), encoded by FBA1.
- dihydroxyacetone phosphate + 5.5556e-07 prot_W0TDE9 -> D-glyceraldehyde 3-phosphate in the cytoplasm. D-glyceraldehyde-3-phosphate aldose-ketose-isomerase (reversible) (No1), encoded by TPI1.
- D-glyceraldehyde 3-phosphate + 1.6633e-08 prot_W0TDE9 -> dihydroxyacetone phosphate in the cytoplasm. D-glyceraldehyde-3-phosphate aldose-ketose-isomerase (No1), encoded by TPI1.
- D-glyceraldehyde 3-phosphate + NAD + phosphate -> pmet_r_0021 in the cytoplasm. D-glyceraldehyde-3-phosphate:NAD+ oxidoreductase (phosphorylating) (arm), encoded by TDH1 or TDH2 or TDH3.
- pmet_r_0021 + 9.5785e-06 prot_W0TG93 -> 1,3-bisphospho-D-glycerate + H+ + NADH in the cytoplasm. D-glyceraldehyde-3-phosphate:NAD+ oxidoreductase (phosphorylating) (No1), encoded by TDH1.
- 1,3-bisphospho-D-glycerate + ADP + 2.8842e-07 prot_W0T3H5 -> 3-phosphoglycerate + ATP in the cytoplasm. ATP:3-phospho-D-glycerate 1-phosphotransferase (reversible) (No1), encoded by PGK.
- 3-phosphoglycerate -> pmet_r_0024_REV in the cytoplasm. 2-Phospho-D-glycerate 2,3-phosphomutase (reversible) (arm), encoded by DET1 or GPM1 or GPM2 or KLMA_10305.
- 5.2411e-07 prot_W0TAT4 + pmet_r_0024_REV -> 2-phospho-D-glyceric acid in the cytoplasm. 2-Phospho-D-glycerate 2,3-phosphomutase (reversible) (No1), encoded by DET1.
- 5.2411e-07 prot_W0T6W1 + pmet_r_0024_REV -> 2-phospho-D-glyceric acid in the cytoplasm. 2-Phospho-D-glycerate 2,3-phosphomutase (reversible) (No2), encoded by GPM1.
- 5.2411e-07 prot_W0T6W0 + pmet_r_0024_REV -> 2-phospho-D-glyceric acid in the cytoplasm. 2-Phospho-D-glycerate 2,3-phosphomutase (reversible) (No3), encoded by GPM2.
- 5.2411e-07 prot_W0T2W9 + pmet_r_0024_REV -> 2-phospho-D-glyceric acid in the cytoplasm. 2-Phospho-D-glycerate 2,3-phosphomutase (reversible) (No4), encoded by KLMA_10305.
- pmet_r_0021 + 9.5785e-06 prot_W0T9E0 -> 1,3-bisphospho-D-glycerate + H+ + NADH in the cytoplasm. D-glyceraldehyde-3-phosphate:NAD+ oxidoreductase (phosphorylating) (No2), encoded by TDH2.
- pmet_r_0021 + 9.5785e-06 prot_W0T9I5 -> 1,3-bisphospho-D-glycerate + H+ + NADH in the cytoplasm. D-glyceraldehyde-3-phosphate:NAD+ oxidoreductase (phosphorylating) (No3), encoded by TDH3.
- beta-D-fructose 1,6-bisphosphate + H2O -> beta-D-fructose 6-phosphate + phosphate in the cytoplasm. beta-D-Fructose 1,6-bisphosphate 1-phosphohydrolase (EC 3.1.3.11), encoded by FBP1.
- ATP + beta-D-fructose 6-phosphate -> ADP + beta-D-fructose 1,6-bisphosphate + H+ in the cytoplasm. ATP:D-fructose-6-phosphate 1-phosphotransferase (EC 2.7.1.11), encoded by PFK2 and PFK1.
- beta-D-fructose 6-phosphate + 8.3417e-08 prot_W0T4R5 -> alpha-D-glucose 6-phosphate in the cytoplasm. alpha-D-Glucose 6-phosphate ketol-isomerase (reversible) (No1), encoded by PGI1.
- alpha-D-glucose 6-phosphate -> pmet_r_0029 in the cytoplasm. alpha-D-Glucose 6-phosphate ketol-isomerase (arm), encoded by KLMA_30562 or PGI1.
- pmet_r_0029 + 1.4245e-07 prot_W0T8C0 -> beta-D-glucose 6-phosphate in the cytoplasm. alpha-D-Glucose 6-phosphate ketol-isomerase (No1), encoded by KLMA_30562.
- beta-D-glucose 6-phosphate -> pmet_r_0029_REV in the cytoplasm. alpha-D-Glucose 6-phosphate ketol-isomerase (reversible) (arm), encoded by KLMA_30562 or PGI1.
- 6.2282e-07 prot_W0T8C0 + pmet_r_0029_REV -> alpha-D-glucose 6-phosphate in the cytoplasm. alpha-D-Glucose 6-phosphate ketol-isomerase (reversible) (No1), encoded by KLMA_30562.
- alpha-D-glucose 6-phosphate + 8.3417e-08 prot_W0T4R5 -> beta-D-fructose 6-phosphate in the cytoplasm. alpha-D-Glucose 6-phosphate ketol-isomerase (No1), encoded by PGI1.
- 8.3417e-08 prot_W0T4R5 + pmet_r_0029_REV -> alpha-D-glucose 6-phosphate in the cytoplasm. alpha-D-Glucose 6-phosphate ketol-isomerase (reversible) (No2), encoded by PGI1.
- pmet_r_0029 + 8.3417e-08 prot_W0T4R5 -> beta-D-glucose 6-phosphate in the cytoplasm. alpha-D-Glucose 6-phosphate ketol-isomerase (No2), encoded by PGI1.
- 3.7742e-06 prot_W0T9E0 + pmet_r_0021_REV -> D-glyceraldehyde 3-phosphate + NAD + phosphate in the cytoplasm. D-glyceraldehyde-3-phosphate:NAD+ oxidoreductase (phosphorylating) (reversible) (No2), encoded by TDH2.
- 3.7742e-06 prot_W0T9I5 + pmet_r_0021_REV -> D-glyceraldehyde 3-phosphate + NAD + phosphate in the cytoplasm. D-glyceraldehyde-3-phosphate:NAD+ oxidoreductase (phosphorylating) (reversible) (No3), encoded by TDH3.
- pmet_r_0024 + 5.2411e-07 prot_W0T6W1 -> 3-phosphoglycerate in the cytoplasm. 2-Phospho-D-glycerate 2,3-phosphomutase (No2), encoded by GPM1.
- pmet_r_0024 + 5.2411e-07 prot_W0T6W0 -> 3-phosphoglycerate in the cytoplasm. 2-Phospho-D-glycerate 2,3-phosphomutase (No3), encoded by GPM2.
- pmet_r_0024 + 5.2411e-07 prot_W0T2W9 -> 3-phosphoglycerate in the cytoplasm. 2-Phospho-D-glycerate 2,3-phosphomutase (No4), encoded by KLMA_10305.
- acetaldehyde + H2O + NAD -> acetate + 2 H+ + NADH in the mitochondrion. Acetaldehyde:NAD+ oxidoreductase (EC 1.2.1.3, 1.2.1.5), encoded by ALD2 or ALD4 or ALD5 or ALD6 or aldA.
- acetaldehyde + H+ + NADPH -> ethanol + NADP(+) in the mitochondrion. Ethanol:NADP+ oxidoreductase (EC 1.1.1.2, 1.1.1.71), encoded by ADH1 or ADH2 or ADH3 or ADH4 or ADH6 or GRE2.
- acetaldehyde + H2O + NADP(+) -> acetate + 2 H+ + NADPH in the mitochondrion. Acetaldehyde:NADP+ oxidoreductase (EC 1.2.1.4, 1.2.1.5), encoded by ALD2 or ALD4 or ALD5 or ALD6 or aldA.
- D-glucose 1-phosphate -> alpha-D-glucose 6-phosphate in the cytoplasm. alpha-D-Glucose 1-phosphate 1,6-phosphomutase (EC 5.4.2.2, 5.4.2.5), encoded by PGM3.
- acetaldehyde + H+ + NADH -> pmet_r_0014 in the mitochondrion. ethanol:NAD+ oxidoreductase (arm), encoded by ADH1 or ADH2 or ADH3 or ADH4 or ADH4a or SFA1 or adh.
- 8.0515e-06 prot_W0TBC6 [cytoplasm] + pmet_r_0014 [mitochondrion] -> ethanol [mitochondrion] + NAD [mitochondrion]. ethanol:NAD+ oxidoreductase (No1), encoded by ADH1.
- 8.0515e-06 prot_W0TDP8 [cytoplasm] + pmet_r_0014 [mitochondrion] -> ethanol [mitochondrion] + NAD [mitochondrion]. ethanol:NAD+ oxidoreductase (No2), encoded by ADH2.
- 8.0515e-06 prot_W0TG45 [cytoplasm] + pmet_r_0014 [mitochondrion] -> ethanol [mitochondrion] + NAD [mitochondrion]. ethanol:NAD+ oxidoreductase (No3), encoded by ADH3.
- 8.0515e-06 prot_W0T723 [cytoplasm] + pmet_r_0014 [mitochondrion] -> ethanol [mitochondrion] + NAD [mitochondrion]. ethanol:NAD+ oxidoreductase (No4), encoded by ADH4.
- 8.0515e-06 prot_W0T5Y2 [cytoplasm] + pmet_r_0014 [mitochondrion] -> ethanol [mitochondrion] + NAD [mitochondrion]. ethanol:NAD+ oxidoreductase (No5), encoded by ADH4a.
- 8.0515e-06 prot_W0TFU0 [cytoplasm] + pmet_r_0014 [mitochondrion] -> ethanol [mitochondrion] + NAD [mitochondrion]. ethanol:NAD+ oxidoreductase (No6), encoded by SFA1.
- 8.0515e-06 prot_W0TC93 [cytoplasm] + pmet_r_0014 [mitochondrion] -> ethanol [mitochondrion] + NAD [mitochondrion]. ethanol:NAD+ oxidoreductase (No7), encoded by adh.
- alpha-D-glucose -> beta-D-glucose in the cytoplasm. D-Glucose 1-epimerase (EC 5.1.3.3), encoded by GAL10.
- beta-D-glucose -> alpha-D-glucose in the cytoplasm. D-Glucose 1-epimerase (reversible) (EC 5.1.3.3), encoded by GAL10.
- alpha-D-glucose + ATP + 4.9781e-06 prot_W0TF55 -> ADP + alpha-D-glucose 6-phosphate + H+ in the cytoplasm. ATP:alpha-D-glucose 6-phosphotransferase (No1), encoded by HXK1.
- ATP + beta-D-glucose + 4.9781e-06 prot_W0T3P9 -> ADP + beta-D-glucose 6-phosphate + H+ in the cytoplasm. ATP:beta-D-glucose 6-phosphotransferase (No1), encoded by GLK1.
- pyruvate [mitochondrion] + TDP [mitochondrion] + 3.9739e-06 prot_W0T5D1 [cytoplasm] + 3.9739e-06 prot_W0T7E5 [cytoplasm] -> 2-(alpha-hydroxyethyl)thiamine diphosphate [mitochondrion] + CO2 [mitochondrion] + H+ [mitochondrion]. pyruvate:thiamin diphosphate acetaldehydetransferase (decarboxylating) (No1), encoded by PDB1 and PDA1.
- 2-(alpha-hydroxyethyl)thiamine diphosphate [mitochondrion] + enzyme N6-(lipoyl)lysine [mitochondrion] + 2 H+ [mitochondrion] + 3.9739e-06 prot_W0T5D1 [cytoplasm] + 3.9739e-06 prot_W0T7E5 [cytoplasm] -> [dihydrolipoyllysine-residue acetyltransferase] S-acetyldihydrolipoyllysine [mitochondrion] + TDP [mitochondrion]. 2-(alpha-hydroxyethyl)thiamine diphosphate[m]+enzyme N6-(lipoyl)lysine[m]=>[dihydrolipoyllysine-residue acetyltransferase] S-acetyldihydrolipoyllysine[m]+TDP[m] (No1), encoded by PDB1 and PDA1.
- [dihydrolipoyllysine-residue acetyltransferase] S-acetyldihydrolipoyllysine [mitochondrion] + CoA [mitochondrion] + 0.00011574 prot_W0TER0 [cytoplasm] -> acetyl-CoA [mitochondrion] + enzyme N6-(dihydrolipoyl)lysine [mitochondrion]. acetyl-CoA:enzyme N6-(dihydrolipoyl)lysine S-acetyltransferase (reversible) (No1), encoded by LAT1.
- acetyl-CoA [mitochondrion] + enzyme N6-(dihydrolipoyl)lysine [mitochondrion] + 0.00011574 prot_W0TER0 [cytoplasm] -> [dihydrolipoyllysine-residue acetyltransferase] S-acetyldihydrolipoyllysine [mitochondrion] + CoA [mitochondrion]. acetyl-CoA:enzyme N6-(dihydrolipoyl)lysine S-acetyltransferase (No1), encoded by LAT1.
- enzyme N6-(dihydrolipoyl)lysine [mitochondrion] + NAD [mitochondrion] + 3.0899e-07 prot_W0TFW6 [cytoplasm] -> enzyme N6-(lipoyl)lysine [mitochondrion] + H+ [mitochondrion] + NADH [mitochondrion]. enzyme N6-(dihydrolipoyl)lysine:NAD+ oxidoreductase (No1), encoded by LPD1.
- enzyme N6-(lipoyl)lysine [mitochondrion] + H+ [mitochondrion] + NADH [mitochondrion] + 6.2004e-07 prot_W0TFW6 [cytoplasm] -> enzyme N6-(dihydrolipoyl)lysine [mitochondrion] + NAD [mitochondrion]. enzyme N6-(dihydrolipoyl)lysine:NAD+ oxidoreductase (reversible) (No1), encoded by LPD1.

Genes: PCK1, ENO1, ALD2, ALD4, ALD5, ALD6, aldA, ADH1, ADH2, ADH3, ADH4, ADH6, GRE2, ATF1, IAH1, PDC1, PGM3, FBA1, GAL10, PFK2, PFK1, FBP1, ILV2, ILV6, PDB1, PDA1, CDC19, ACS1, ACS2, ADH4a, SFA1, adh, TPI1, TDH1, TDH2, TDH3, PGK, DET1, GPM1, GPM2, KLMA_10305, GLK1, HXK1, LAT1, KLMA_30562, PGI1, LPD1